fatty acid beta-oxidation V (unsaturated, odd number, di-isomerase-dependent) in Stanieria cyanosphaera
Subsystem of Stanieria-Cyanosphaera (paromita98/RECONSTRUCTION-OF-GENOME-SCALE-METABOLIC-MODEL), a genome-scale metabolic model of Stanieria cyanosphaera. It holds 5 reactions.

1. acyl-CoA oxidase (octadecanoyl-CoA), peroxisomal, EC 1.3.3.6
   H+ + O2 + strcoa → H2O2 + (2E)-Octadecenoyl-CoA  (cytosol)

2. acyl-CoA oxidase (hexadecanoyl-CoA), peroxisomal, EC 1.3.3.6
   O2 + Palmitoyl-CoA → H2O2 + (2E)-Hexadecenoyl-CoA  (cytosol)

3. acyl-CoA oxidase, EC 1.3.3.6
   O2 + Myristoyl-CoA → H2O2 + (2E)-Tetradecenoyl-CoA  (cytosol)

4. acyl-CoA oxidase (dodecanoyl-CoA), peroxisomal, EC 1.3.3.6
   O2 + Lauroyl-CoA → H2O2 + (2E)-Dodecenoyl-CoA  (cytosol)

5. acyl-CoA oxidase (decanoyl-CoA), peroxisomal, EC 1.3.3.6
   O2 + Decanoyl-CoA → H2O2 + (2E)-Decenoyl-CoA  (cytosol)